Taurine and hypotaurine metabolism in Escherichia coli KTE208
Subsystem of AGORA2 Escherichia coli KTE208, a genome-scale metabolic model of Escherichia coli KTE208, version 2.01. It holds 3 reactions and 9 genes.

reaction | equation | compartment | EC | gene rule | PMID
3-Sulfoalanine Carboxy-Lyase | L-cysteate(1-) + H+ => CO2 + Taurine | cytosol | 4.1.1.15, 4.1.1.29 | WP_001295380.1 or WP_000671170.1 or A15Q_RS07630 or WP_000978649.1 | -
L-arginine:taurine amidinotransferase | L-arginine + Taurine <=> Ornithine + Taurocyamine | cytosol | - | A15Q_RS23340 or A15Q_RS18795 or A15Q_RS10280 or A15Q_RS02270 | -
Hypotaurine:NAD+ Oxidoreductase | H2O + Hypotaurine + NAD+ <=> H+ + NADH + Taurine | cytosol | - | WP_000160811.1 | -